AGORA2 Escherichia coli J53: genome-scale metabolic model of Escherichia coli J53 (version 2.01)
AGORA2 reconstructs the metabolism of human-associated microbes: drafts from KBase/ModelSEED refined with the DEMETER pipeline (Heinken et al. 2023, PMID 36658342).

The model has 3568 reactions, 3095 metabolites and 1345 genes. Metabolites by compartment: cytosol 1971, extracellular space 562, periplasm 562.

Subsystems (reactions, genes):
- Transport, periplasmatic: 1154, 0
- Exchange/demand reaction: 582, 110
- Glycerophospholipid metabolism: 202, 68
- Drug metabolism: 184, 3
- Fatty acid synthesis: 132, 11
- Nucleotide interconversion: 84, 74
- Arginine and proline metabolism: 44, 62
- Cell wall biosynthesis: 39, 39
- Glycolysis/gluconeogenesis: 38, 62
- Reactions with no subsystem: 38, 16
- Xenobiotics metabolism: 36, 39
- Phenylalanine metabolism: 33, 37
- Pyruvate metabolism: 32, 64
- Valine, leucine, and isoleucine metabolism: 31, 36
- Methionine and cysteine metabolism: 31, 39
- Lipopolysaccharide biosynthesis: 30, 31
- Pentose and glucuronate interconversions: 29, 45
- Pentose phosphate pathway: 29, 44
- Folate metabolism: 29, 32
- Fructose and mannose metabolism: 28, 50
- Ubiquinone and other terpenoid-quinone biosynthesis: 27, 18
- Starch and sucrose metabolism: 27, 33
- Citric acid cycle: 24, 37
- Flavonoid, isoflavonoid, and polyphenol metabolism: 23, 20
- Pyrimidine synthesis: 23, 22
- Glyoxylate and dicarboxylate metabolism: 21, 43
- Lysine metabolism: 21, 22
- Glycine, serine, alanine, and threonine metabolism: 21, 34
- Vitamin B12 metabolism: 21, 14
- Fatty acid oxidation: 20, 20
- Terpenoid backbone biosynthesis: 20, 16
- Biotin metabolism: 19, 13
- NAD metabolism: 19, 27
- Tryptophan metabolism: 18, 27
- Aminosugar metabolism: 18, 29
- Peptide metabolism: 18, 11
- Propanoate metabolism: 17, 31
- Purine catabolism: 17, 24
- Pyrimidine catabolism: 16, 18
- Histidine metabolism: 16, 16
- Miscellaneous: 15, 27
- Thiamine metabolism: 15, 21
- Vitamin B2 metabolism: 15, 18
- Vitamin B6 metabolism: 14, 23
- Galactose metabolism: 14, 22
- CoA synthesis: 13, 11
- Purine synthesis: 13, 13
- Glutamate metabolism: 12, 20
- Sulfur metabolism: 12, 19
- Alanine and aspartate metabolism: 12, 16
- Glutathione metabolism: 11, 25
- Sphingolipid metabolism: 10, 7
- Butanoate metabolism: 9, 10
- Heme synthesis: 9, 10
- Inositol phosphate metabolism: 9, 9
- Tyrosine metabolism: 8, 15
- Beta-alanine metabolism: 8, 14
- Urea cycle: 8, 19
- Ascorbate and aldarate metabolism: 7, 10
- Nitrogen metabolism: 7, 6
- Bile acid metabolism: 6, 2
- Plant polysaccharide degradation: 6, 5
- Nucleotide sugar metabolism: 6, 11
- N-glycan degradation: 6, 6
- Others: 6, 8
- Vitamin A metabolism: 6, 11
- Methane metabolism: 5, 6
- O-glycan degradation: 5, 2
- Unassigned: 5, 8
- Aminobenzoate degradation: 4, 5
- Nucleotide salvage pathway: 4, 6
- Phenylpropanoid biosynthesis: 4, 4
- Cholesterol metabolism: 4, 3
- Squalene and cholesterol synthesis: 4, 6
- Geraniol degradation: 4, 8
- Fluorobenzoate degradation: 3, 1
- Benzoate degradation: 3, 2
- Tetrahydrobiopterin metabolism: 3, 2
- Primary amine metabolism: 3, 4
- Fatty acid biosynthesis: 3, 2
- ROS detoxification: 3, 9
- Zeatin biosynthesis: 2, 2
- Toluene degradation: 2, 3
- Atrazine degradation: 2, 2
- Oxidative phosphorylation: 2, 3
- Steroid metabolism: 2, 4
- Biosynthesis of siderophore group nonribosomal peptides: 2, 3
- Diterpenoid biosynthesis: 2, 1
- tRNA Charging: 2, 5
- Bile acid synthesis: 2, 9
- Taurine and hypotaurine metabolism: 2, 6
- Histone phosphorylation: 2, 5
- Limonene and pinene degradation: 2, 2
- Naphthalene degradation: 2, 4
- CoA catabolism: 2, 3
- Selenoamino acid metabolism: 2, 3
- Carbon fixation pathways in prokaryotes: 1, 4
- Glycine, serine and threonine metabolism: 1, 1
- Transport, extracellular: 1, 0
- C5-branched dibasic acid metabolism: 1, 1
- Nicotine degradation: 1, 1
- Heparan sulfate degradation: 1, 2
- Glycosphingolipid metabolism: 1, 2
- Arachidonic acid metabolism: 1, 2
- D-Arginine and D-ornithine metabolism: 1, 2
- Cyanoamino acid metabolism: 1, 2
- Lipoate metabolism: 1, 2
- Carbon fixation in photosynthetic organisms: 1, 1
- Isoquinoline alkaloid biosynthesis: 1, 1